Thiamine metabolism in Latilactobacillus fuchuensis DSM 14340 = JCM 11249
Subsystem of Lactobacillus fuchuensis DSM 14340 = JCM 11249 (Tjmoutinho/Lactobacillus), a genome-scale metabolic model of Latilactobacillus fuchuensis DSM 14340 = JCM 11249. It holds 7 reactions and 8 genes.
The model file names no subsystems; reactions are grouped by the subsystem or pathway that their identifiers have in BiGG, VMH, KEGG or MetaCyc, so a group may be only a fragment of its pathway.

1. ATP:thiamine diphosphotransferase (rxn00440_c), EC 2.7.6.2
   ATP + Thiamin <-> AMP + TPP + H+  (cytosol)
   Genes: 1423747_._3_._peg_._722

2. ATP:thiamin-phosphate phosphotransferase (rxn00438_c), EC 2.7.4.16
   ATP + H+ + Thiamine phosphate <-> ADP + TPP  (cytosol)
   Genes: 1423747_._3_._peg_._1000

3. Thiamin hydrolase (rxn01537_c), EC 3.5.99.2
   H2O + Thiamin -> H+ + Toxopyrimidine + 4-Methyl-5--2-hydroxyethyl-thiazole  (cytosol)
   Genes: 1423747_._3_._peg_._527 or 1423747_._3_._peg_._1041

4. ATP:4-amino-5-hydroxymethyl-2-methylpyrimidine 5-phosphotransferase (rxn02484_c), EC 2.7.1.49
   ATP + Toxopyrimidine <-> ADP + H+ + 4-Amino-5-phosphomethyl-2-methylpyrimidine  (cytosol)
   Genes: 1423747_._3_._peg_._181 or 1423747_._3_._peg_._932

5. ATP:4-amino-2-methyl-5-phosphomethylpyrimidine phosphotransferase (rxn03108_c), EC 2.7.4.7
   ATP + H+ + 4-Amino-5-phosphomethyl-2-methylpyrimidine <-> ADP + 4-Amino-2-methyl-5-diphosphomethylpyrimidine  (cytosol)
   Genes: 1423747_._3_._peg_._181 or 1423747_._3_._peg_._932

6. 2-methyl-4-amino-5-hydroxymethylpyrimidine-diphosphate:4-methyl-5-(2-phosphoethyl)-thiazole 2-methyl-4-aminopyridine-5-methenyltransferase (rxn02305_c), EC 2.5.1.3
   4-Methyl-5--2-phosphoethyl-thiazole + 4-Amino-2-methyl-5-diphosphomethylpyrimidine <-> PPi + Thiamine phosphate  (cytosol)
   Genes: 1423747_._3_._peg_._180

7. ATP:4-methyl-5-(2-hydroxyethyl)-thiazole 2-phosphotransferase (rxn03075_c), EC 2.7.1.50
   ATP + 4-Methyl-5--2-hydroxyethyl-thiazole <-> ADP + H+ + 4-Methyl-5--2-phosphoethyl-thiazole  (cytosol)
   Genes: 1423747_._3_._peg_._182

Genes: 1423747_._3_._peg_._180, 1423747_._3_._peg_._181, 1423747_._3_._peg_._932, 1423747_._3_._peg_._722, 1423747_._3_._peg_._527, 1423747_._3_._peg_._1041, 1423747_._3_._peg_._182, 1423747_._3_._peg_._1000